A KEGG organism pathway
Organism: Enterobacter ludwigii EN-119 (Prokaryotes > Bacteria > Enterobacteria > Enterobacter) (part 2 of 2)
Genes are placed on KEGG's reference pathway by orthology. The organism may not use every step.

## Reaction sequence 9
8) 5-Methoxy-2-methyl-3-(all-trans-polyprenyl)benzene-1,4-diol => 3-Demethylubiquinol. 5-Methoxy-2-methyl-3-(all-trans-polyprenyl)benzene-1,4-diol + Prephenate + Acceptor <=> 3-Demethylubiquinol + Phenylpyruvate + CO2 + Reduced acceptor (R13441, EC 1.97.1.15). Catalysed by 2-(all-trans-polyprenyl)phenol 6-hydroxylase (prephenate) UbiU: BH714_20000; 2-(all-trans-polyprenyl)phenol 6-hydroxylase (prephenate) UbiV: BH714_19995.
9) 3-Demethylubiquinol => Ubiquinol. Reaction R12657 (BH714_11660), as in step 9 of reaction sequence 5.

## Reaction sequence 10
1) L-Aspartate => Iminoaspartate. L-Aspartate + Oxygen <=> Iminoaspartate + Hydrogen peroxide (R00481, EC 1.4.3.16). Catalysed by L-aspartate oxidase: BH714_13140. Alternatively: L-Aspartate + NAD+ <=> Iminoaspartate + NADH + H+ (R07410, EC 1.4.1.21). Catalysed by aspartate dehydrogenase: BH714_21140. Alternatively: L-Aspartate + NADP+ <=> Iminoaspartate + NADPH + H+ (R07407, EC 1.4.1.21). Catalysed by aspartate dehydrogenase: BH714_21140.
2) Iminoaspartate => Quinolinate. Quinolinate + 2 H2O + Orthophosphate <=> Iminoaspartate + Glycerone phosphate (R04292, EC 2.5.1.72). Catalysed by quinolinate synthase: BH714_02610.
3) Quinolinate => Nicotinate D-ribonucleotide. Nicotinate D-ribonucleotide + Diphosphate + CO2 <=> Quinolinate + 5-Phospho-alpha-D-ribose 1-diphosphate (R03348, EC 2.4.2.19). Catalysed by nicotinate-nucleotide pyrophosphorylase (carboxylating): BH714_18455.
4) Nicotinate D-ribonucleotide => Deamino-NAD+. ATP + Nicotinate D-ribonucleotide <=> Diphosphate + Deamino-NAD+ (R03005, EC 2.7.7.18). Catalysed by nicotinate-nucleotide adenylyltransferase: BH714_02200.
5) Deamino-NAD+ => NAD+. ATP + Deamino-NAD+ + Ammonia <=> AMP + Diphosphate + NAD+ (R00189, EC 6.3.1.5). Catalysed by NAD+ synthase: BH714_05280.

## Reaction sequence 11
1) L-Glutamine => Carbamoyl phosphate. 2 ATP + L-Glutamine + HCO3- + H2O <=> 2 ADP + Orthophosphate + L-Glutamate + Carbamoyl phosphate (R00575, EC 6.3.5.5). Catalysed by carbamoyl-phosphate synthase large subunit: BH714_18155; carbamoyl-phosphate synthase small subunit: BH714_18150.
2) Carbamoyl phosphate => N-Carbamoyl-L-aspartate. Carbamoyl phosphate + L-Aspartate <=> Orthophosphate + N-Carbamoyl-L-aspartate (R01397, EC 2.1.3.2). Catalysed by aspartate carbamoyltransferase catalytic subunit: BH714_17000; aspartate carbamoyltransferase regulatory subunit: BH714_16995.
3) N-Carbamoyl-L-aspartate => (S)-Dihydroorotate. (S)-Dihydroorotate + H2O <=> N-Carbamoyl-L-aspartate (R01993, EC 3.5.2.3). Catalysed by dihydroorotase: BH714_04375, BH714_16895.
4) (S)-Dihydroorotate => Orotate. (S)-Dihydroorotate + Quinone <=> Orotate + Hydroquinone (R01868, EC 1.3.5.2). Catalysed by dihydroorotate dehydrogenase: BH714_03700.
5) Orotate + 5-Phospho-alpha-D-ribose 1-diphosphate => Orotidine 5'-phosphate. Orotidine 5'-phosphate + Diphosphate <=> Orotate + 5-Phospho-alpha-D-ribose 1-diphosphate (R01870, EC 2.4.2.10). Catalysed by orotate phosphoribosyltransferase: BH714_15650.
6) Orotidine 5'-phosphate => UMP. Orotidine 5'-phosphate <=> UMP + CO2 (R00965, EC 4.1.1.23). Catalysed by orotidine-5'-phosphate decarboxylase: BH714_08325.

## Reaction sequence 12
1) UMP <=> UDP. ATP + UMP <=> ADP + UDP (R00158, EC 2.7.4.22). Catalysed by uridylate kinase: BH714_18735.
2) UDP <=> UTP. ATP + UDP <=> ADP + UTP (R00156, EC 2.7.4.6). Catalysed by nucleoside-diphosphate kinase: BH714_12895.
3) UTP => CTP. ATP + UTP + Ammonia <=> ADP + Orthophosphate + CTP (R00571, EC 6.3.4.2). Catalysed by CTP synthase: BH714_21830. Alternatively: ATP + UTP + L-Glutamine + H2O <=> ADP + Orthophosphate + CTP + L-Glutamate (R00573, EC 6.3.4.2). Catalysed by CTP synthase: BH714_21830.
4) CTP <=> CDP. ATP + CDP <=> ADP + CTP (R00570, EC 2.7.4.6). Catalysed by nucleoside-diphosphate kinase: BH714_12895.

## Reaction sequence 13
1) L-Valine <=> 3-Methyl-2-oxobutanoic acid. L-Valine + 2-Oxoglutarate <=> 3-Methyl-2-oxobutanoic acid + L-Glutamate (R01214, EC 2.6.1.42). Catalysed by branched-chain amino acid aminotransferase: BH714_22975.
2) 3-Methyl-2-oxobutanoic acid => 2-Dehydropantoate. 5,10-Methylenetetrahydrofolate + 3-Methyl-2-oxobutanoic acid + H2O <=> Tetrahydrofolate + 2-Dehydropantoate (R01226, EC 2.1.2.11). Catalysed by 3-methyl-2-oxobutanoate hydroxymethyltransferase: BH714_18595.
3) 2-Dehydropantoate => (R)-Pantoate. (R)-Pantoate + NADP+ <=> 2-Dehydropantoate + NADPH + H+ (R02472, EC 1.1.1.169). Catalysed by 2-dehydropantoate 2-reductase: BH714_00790, BH714_01420.
4) New starting compound: L-Aspartate => beta-Alanine. L-Aspartate <=> beta-Alanine + CO2 (R00489, EC 4.1.1.11). Catalysed by aspartate 1-decarboxylase: BH714_18585.
5) (R)-Pantoate + beta-Alanine => Pantothenate. ATP + (R)-Pantoate + beta-Alanine <=> AMP + Diphosphate + Pantothenate (R02473, EC 6.3.2.1). Catalysed by pantoate--beta-alanine ligase: BH714_18590.

## Reaction sequence 14
1) Pantothenate => D-4'-Phosphopantothenate. ATP + Pantothenate <=> ADP + D-4'-Phosphopantothenate (R03018, EC 2.7.1.33). Catalysed by type I pantothenate kinase: BH714_16160.
2) D-4'-Phosphopantothenate => (R)-4'-Phosphopantothenoyl-L-cysteine. CTP + D-4'-Phosphopantothenate + L-Cysteine <=> CMP + Diphosphate + (R)-4'-Phosphopantothenoyl-L-cysteine (R04231, EC 6.3.2.5). Catalysed by phosphopantothenoylcysteine decarboxylase / phosphopantothenate---cysteine ligase: BH714_15665.
3) (R)-4'-Phosphopantothenoyl-L-cysteine => Pantetheine 4'-phosphate. (R)-4'-Phosphopantothenoyl-L-cysteine <=> Pantetheine 4'-phosphate + CO2 (R03269, EC 4.1.1.36). Catalysed by phosphopantothenoylcysteine decarboxylase / phosphopantothenate---cysteine ligase: BH714_15665.
4) Pantetheine 4'-phosphate => Dephospho-CoA. ATP + Pantetheine 4'-phosphate <=> Diphosphate + Dephospho-CoA (R03035, EC 2.7.7.3). Catalysed by pantetheine-phosphate adenylyltransferase: BH714_15690.
5) Dephospho-CoA => CoA. ATP + Dephospho-CoA <=> ADP + CoA (R00130, EC 2.7.1.24). Catalysed by dephospho-CoA kinase: BH714_18430.

## Reaction sequence 15
1) Pimeloyl-[acyl-carrier protein] => 8-Amino-7-oxononanoate. Pimeloyl-[acyl-carrier protein] + L-Alanine <=> 8-Amino-7-oxononanoate + Acyl-carrier protein + CO2 (R10124, EC 2.3.1.47). Catalysed by 8-amino-7-oxononanoate synthase: BH714_02745.
2) New starting compound: Pimeloyl-CoA => 8-Amino-7-oxononanoate. Pimeloyl-CoA + L-Alanine <=> 8-Amino-7-oxononanoate + CoA + CO2 (R03210, EC 2.3.1.47). Catalysed by 8-amino-7-oxononanoate synthase: BH714_02745.
3) 8-Amino-7-oxononanoate => 7,8-Diaminononanoate. S-Adenosyl-L-methionine + 8-Amino-7-oxononanoate <=> S-Adenosyl-4-methylthio-2-oxobutanoate + 7,8-Diaminononanoate (R03231, EC 2.6.1.62). Catalysed by adenosylmethionine---8-amino-7-oxononanoate aminotransferase: BH714_02735.
4) 7,8-Diaminononanoate => Dethiobiotin. ATP + 7,8-Diaminononanoate + CO2 <=> ADP + Orthophosphate + Dethiobiotin (R03182, EC 6.3.3.3). Catalysed by dethiobiotin synthetase: BH714_02755, BH714_06230.
5) Dethiobiotin => Biotin. Dethiobiotin + Sulfur donor + 2 S-Adenosyl-L-methionine + 2 e- + 2 H+ <=> Biotin + 2 L-Methionine + 2 5'-Deoxyadenosine (R01078, EC 2.8.1.6). Catalysed by biotin synthase: BH714_02740.

## Reaction sequence 16
1) GTP => (8S)-3',8-Cyclo-7,8-dihydroguanosine 5'-triphosphate. GTP + S-Adenosyl-L-methionine + Reduced acceptor <=> (8S)-3',8-Cyclo-7,8-dihydroguanosine 5'-triphosphate + 5'-Deoxyadenosine + L-Methionine + Acceptor (R09394, EC 4.1.99.22). Catalysed by GTP 3',8-cyclase: moaA (BH714_02775).
2) (8S)-3',8-Cyclo-7,8-dihydroguanosine 5'-triphosphate => Precursor Z. (8S)-3',8-Cyclo-7,8-dihydroguanosine 5'-triphosphate + H2O <=> Precursor Z + Diphosphate (R11372, EC 4.6.1.17). Catalysed by cyclic pyranopterin monophosphate synthase: BH714_02785.
3) Precursor Z => Molybdopterin. Precursor Z + 2 Thiocarboxy-[sulfur-carrier protein] <=> Molybdopterin + 2 Sulfur-carrier protein (R09395, EC 2.8.1.12). Catalysed by molybdopterin synthase catalytic subunit: moaE (BH714_02795).
4) Molybdopterin => Adenylated molybdopterin. ATP + Molybdopterin <=> Diphosphate + Adenylated molybdopterin (R09726, EC 2.7.7.75). Catalysed by molybdopterin adenylyltransferase: BH714_02780; molybdopterin adenylyltransferase: BH714_18035.
5) Adenylated molybdopterin => Molybdoenzyme molybdenum cofactor. Adenylated molybdopterin + Molybdate <=> Molybdoenzyme molybdenum cofactor + AMP + H2O (R09735, EC 2.10.1.1). Catalysed by molybdopterin molybdotransferase: BH714_03055.

## Reaction sequence 17
1) IMP => N6-(1,2-Dicarboxyethyl)-AMP. GTP + IMP + L-Aspartate <=> GDP + Orthophosphate + N6-(1,2-Dicarboxyethyl)-AMP (R01135, EC 6.3.4.4). Catalysed by adenylosuccinate synthase: BH714_16565.
2) N6-(1,2-Dicarboxyethyl)-AMP => AMP. N6-(1,2-Dicarboxyethyl)-AMP <=> Fumarate + AMP (R01083, EC 4.3.2.2). Catalysed by adenylosuccinate lyase: BH714_04730.
3) AMP => ADP. ATP + AMP <=> 2 ADP (R00127, EC 2.7.4.3). Catalysed by adenylate kinase: BH714_01095.
4) ADP => ATP. ATP + NDP <=> ADP + Nucleoside triphosphate (R00331, EC 2.7.4.6). Catalysed by nucleoside-diphosphate kinase: BH714_12895.

## Reaction sequence 18
1) Octanoyl-[acp] => [Lipoyl-carrier protein E2]-N6-octanoyl-L-lysine. Octanoyl-[acp] + Lipoyl-carrier protein E2 <=> [Lipoyl-carrier protein E2]-N6-octanoyl-L-lysine + Acyl-carrier protein (R12427, EC 2.3.1.181). Catalysed by lipoyl(octanoyl) transferase: BH714_02160.
2) [Lipoyl-carrier protein E2]-N6-octanoyl-L-lysine => Enzyme N6-(dihydrolipoyl)lysine. [Lipoyl-carrier protein E2]-N6-octanoyl-L-lysine + [Fe-S] cluster scaffold protein carrying a [4Fe-4S]2+ cluster + 2 S-Adenosyl-L-methionine + 2 Reduced [2Fe-2S] ferredoxin + 8 H+ <=> Enzyme N6-(dihydrolipoyl)lysine + [Fe-S] cluster scaffold protein + 2 Hydrogen sulfide + 4 Fe2+ + 2 L-Methionine + 2 5'-Deoxyadenosine + 2 Oxidized [2Fe-2S] ferredoxin (R12423, EC 2.8.1.8). Catalysed by lipoyl synthase: BH714_02150.
3) From the substrate of step 1: Octanoyl-[acp] => [Glycine cleavage system H]-N6-octanoyl-L-lysine. Octanoyl-[acp] + Glycine cleavage system H <=> [Glycine cleavage system H]-N6-octanoyl-L-lysine + Acyl-carrier protein (R12428, EC 2.3.1.181). Catalysed by lipoyl(octanoyl) transferase: BH714_02160.
4) [Glycine cleavage system H]-N6-octanoyl-L-lysine => Dihydrolipoylprotein. [Glycine cleavage system H]-N6-octanoyl-L-lysine + [Fe-S] cluster scaffold protein carrying a [4Fe-4S]2+ cluster + 2 S-Adenosyl-L-methionine + 2 Reduced [2Fe-2S] ferredoxin + 8 H+ <=> Dihydrolipoylprotein + [Fe-S] cluster scaffold protein + 2 Hydrogen sulfide + 4 Fe2+ + 2 L-Methionine + 2 5'-Deoxyadenosine + 2 Oxidized [2Fe-2S] ferredoxin (R12424, EC 2.8.1.8). Catalysed by lipoyl synthase: BH714_02150.

## Reaction sequence 19
1) L-Glutamate => gamma-L-Glutamyl-L-cysteine. ATP + L-Glutamate + L-Cysteine <=> ADP + Orthophosphate + gamma-L-Glutamyl-L-cysteine (R00894, EC 6.3.2.2). Catalysed by glutamate---cysteine ligase: BH714_22240.
2) gamma-L-Glutamyl-L-cysteine => Glutathione. ATP + gamma-L-Glutamyl-L-cysteine + Glycine <=> ADP + Orthophosphate + Glutathione (R00497, EC 6.3.2.3). Catalysed by glutathione synthase: BH714_21035.

## Reaction sequence 20 (genes listed for only part of it)
1) D-Erythrose 4-phosphate <=> 4-Phospho-D-erythronate. D-Erythrose 4-phosphate + NAD+ + H2O <=> 4-Phospho-D-erythronate + NADH + H+ (R01825, EC 1.2.1.72). Catalysed by D-erythrose 4-phosphate dehydrogenase: BH714_21170.
2) 4-Phospho-D-erythronate <=> 2-Oxo-3-hydroxy-4-phosphobutanoate. 4-Phospho-D-erythronate + NAD+ <=> 2-Oxo-3-hydroxy-4-phosphobutanoate + NADH + H+ (R04210, EC 1.1.1.290). Catalysed by erythronate-4-phosphate dehydrogenase: BH714_12035.
3) 2-Oxo-3-hydroxy-4-phosphobutanoate <=> O-Phospho-4-hydroxy-L-threonine. O-Phospho-4-hydroxy-L-threonine + 2-Oxoglutarate <=> 2-Oxo-3-hydroxy-4-phosphobutanoate + L-Glutamate (R05085, EC 2.6.1.52). Catalysed by phosphoserine aminotransferase: BH714_03550.
4) O-Phospho-4-hydroxy-L-threonine => 2-Amino-3-oxo-4-phosphonooxybutyrate. O-Phospho-4-hydroxy-L-threonine + NAD+ <=> 2-Amino-3-oxo-4-phosphonooxybutyrate + NADH + H+ (R05681, EC 1.1.1.262). Catalysed by 4-hydroxythreonine-4-phosphate dehydrogenase: BH714_18195.
5) 2-Amino-3-oxo-4-phosphonooxybutyrate => 3-Amino-2-oxopropyl phosphate. 2-Amino-3-oxo-4-phosphonooxybutyrate <=> 3-Amino-2-oxopropyl phosphate + CO2 (R07406, EC 1.1.1.262). Catalysed by 4-hydroxythreonine-4-phosphate dehydrogenase: BH714_18195.
6) 3-Amino-2-oxopropyl phosphate => Pyridoxine phosphate. 3-Amino-2-oxopropyl phosphate + 1-Deoxy-D-xylulose 5-phosphate <=> Pyridoxine phosphate + Orthophosphate + 2 H2O (R05838, EC 2.6.99.2). Catalysed by pyridoxine 5-phosphate synthase: BH714_13090.
7) Pyridoxine phosphate => Pyridoxal phosphate. Reaction R00278. No gene is listed for this step.

## Reaction sequence 21 (genes listed for only part of it)
1) Tetrahydrofolate => 5,10-Methylenetetrahydrofolate. 5,10-Methylenetetrahydrofolate + Glycine + H2O <=> Tetrahydrofolate + L-Serine (R00945, EC 2.1.2.1). Catalysed by glycine hydroxymethyltransferase: BH714_13015.
2) 5,10-Methylenetetrahydrofolate <=> 5,10-Methenyltetrahydrofolate. 5,10-Methylenetetrahydrofolate + NADP+ <=> 5,10-Methenyltetrahydrofolate + NADPH (R01220, EC 1.5.1.5). Catalysed by methylenetetrahydrofolate dehydrogenase (NADP+) / methenyltetrahydrofolate cyclohydrolase: BH714_01250.
3) 5,10-Methenyltetrahydrofolate <=> 10-Formyltetrahydrofolate. 5,10-Methenyltetrahydrofolate + H2O <=> 10-Formyltetrahydrofolate + H+ (R01655, EC 3.5.4.9). Catalysed by methylenetetrahydrofolate dehydrogenase (NADP+) / methenyltetrahydrofolate cyclohydrolase: BH714_01250.
4) 10-Formyltetrahydrofolate => Tetrahydrofolate. Reaction R00943. No gene is listed for this step.

## Further reactions
* Cob(II)yrinate a,c diamide => Adenosyl cobyrinate a,c diamide. 2 ATP + 2 Cob(II)yrinate a,c diamide + [Reduced NADPH---hemoprotein reductase] <=> 2 Triphosphate + 2 Adenosyl cobyrinate a,c diamide + [Oxidized NADPH---hemoprotein reductase] (R12184, EC 2.5.1.17). Catalysed by cob(I)alamin adenosyltransferase: BH714_08395.
* Coproporphyrin III => Fe-coproporphyrin III. Fe-coproporphyrin III + 2 H+ <=> Coproporphyrin III + Fe2+ (R11329, EC 4.99.1.9). Catalysed by protoporphyrin/coproporphyrin ferrochelatase: BH714_01100.
* D-Fructose 6-phosphate => D-Mannose 6-phosphate. D-Mannose 6-phosphate <=> D-Fructose 6-phosphate (R00772, EC 5.3.1.8). Catalysed by mannose-6-phosphate isomerase: BH714_06015, BH714_21415.
* D-Glucose 1-phosphate => UDP-glucose. UTP + D-Glucose 1-phosphate <=> Diphosphate + UDP-glucose (R00289, EC 2.7.7.9). Catalysed by UTP--glucose-1-phosphate uridylyltransferase: BH714_08795, BH714_10915.
* UDP-glucose => UDP-glucuronate. UDP-glucose + H2O + 2 NAD+ <=> UDP-glucuronate + 2 NADH + 2 H+ (R00286, EC 1.1.1.22). Catalysed by UDPglucose 6-dehydrogenase: BH714_10835.
* Thiamin monophosphate => Thiamine. Thiamin monophosphate + H2O <=> Thiamine + Orthophosphate (R02135, EC 3.1.3.1). Catalysed by alkaline phosphatase: BH714_00575.
* 3-Aminopropanal => beta-Alanine. 3-Aminopropanal + NAD+ + H2O <=> beta-Alanine + NADH + H+ (R00904, EC 1.2.1.3). Catalysed by aldehyde dehydrogenase (NAD+): BH714_17530.
* 8-Amino-7-(carboxyamino)nonanoate => Dethiobiotin. 8-Amino-7-(carboxyamino)nonanoate + ATP <=> Dethiobiotin + ADP + Orthophosphate (R12934, EC 6.3.3.3). Catalysed by dethiobiotin synthetase: BH714_02755, BH714_06230.
* Chorismate => 4-Amino-4-deoxychorismate. Chorismate + L-Glutamine <=> 4-Amino-4-deoxychorismate + L-Glutamate (R01716, EC 2.6.1.85). Catalysed by para-aminobenzoate synthetase component II: BH714_13610; para-aminobenzoate synthetase component I: pabB (BH714_09430).
* 4-Amino-4-deoxychorismate => 4-Aminobenzoate. 4-Amino-4-deoxychorismate <=> 4-Aminobenzoate + Pyruvate (R05553, EC 4.1.3.38). Catalysed by 4-amino-4-deoxychorismate lyase: BH714_04545.
* Phylloquinone => Phylloquinol. Phylloquinone + NADH + H+ <=> Phylloquinol + NAD+ (R03816, EC 1.6.5.2). Catalysed by NAD(P)H dehydrogenase (quinone): BH714_04095; NAD(P)H dehydrogenase (quinone): BH714_16720.
* Heme => Heme O. Heme + H2O + trans,trans-Farnesyl diphosphate <=> Heme O + Diphosphate (R07411, EC 2.5.1.141). Catalysed by heme o synthase: BH714_00805.
* GTP => 7,8-Dihydroneopterin 3'-triphosphate. GTP + H2O <=> 7,8-Dihydroneopterin 3'-triphosphate + Formate (R00424, EC 3.5.4.16). Catalysed by GTP cyclohydrolase IA: BH714_11395.
* 7,8-Dihydroneopterin 3'-triphosphate => 6-Pyruvoyltetrahydropterin. 7,8-Dihydroneopterin 3'-triphosphate <=> 6-Pyruvoyltetrahydropterin + Triphosphate (R04286, EC 4.2.3.12). Catalysed by 6-pyruvoyltetrahydropterin/6-carboxytetrahydropterin synthase: BH714_21865.
* 4-Methyl-5-(2-phosphooxyethyl)thiazole + 4-Amino-5-hydroxymethyl-2-methylpyrimidine diphosphate => Thiamin monophosphate. 4-Amino-5-hydroxymethyl-2-methylpyrimidine diphosphate + 4-Methyl-5-(2-phosphooxyethyl)thiazole <=> Diphosphate + Thiamin monophosphate (R03223, EC 2.5.1.3). Catalysed by thiamine-phosphate pyrophosphorylase: BH714_16270.
* Menaquinone => Menaquinol. Menaquinone + H+ + NADH <=> Menaquinol + NAD+ (R02964, EC 1.6.5.2). Catalysed by NAD(P)H dehydrogenase (quinone): BH714_04095; NAD(P)H dehydrogenase (quinone): BH714_16720.
* NAD+ => NADP+. ATP + NAD+ <=> ADP + NADP+ (R00104, EC 2.7.1.23). Catalysed by NAD+ kinase: BH714_22770.
* Dihydrofolate <=> Folate. Dihydrofolate + NAD+ <=> Folate + NADH + H+ (R02235, EC 1.5.1.3). Catalysed by dihydrofolate reductase: folA.
* Folate => Tetrahydrofolate. Tetrahydrofolate + 2 NAD+ <=> Folate + 2 NADH + 2 H+ (R00937, EC 1.5.1.3). Catalysed by dihydrofolate reductase: folA.
* Tetrahydrofolate <=> THF-L-glutamate. ATP + Tetrahydrofolate + L-Glutamate <=> ADP + Orthophosphate + THF-L-glutamate (R00942, EC 6.3.2.17). Catalysed by dihydrofolate synthase / folylpolyglutamate synthase: BH714_12010.
* Folate => Tetrahydrofolate. Tetrahydrofolate + 2 NADP+ <=> Folate + 2 NADPH + 2 H+ (R00940, EC 1.5.1.3). Catalysed by dihydrofolate reductase: folA.
* Dihydrofolate <=> Folate. Dihydrofolate + NADP+ <=> Folate + NADPH + H+ (R02236, EC 1.5.1.3). Catalysed by dihydrofolate reductase: folA.
* UDP-glucuronate <=> UDP-D-galacturonate (R01385, EC 5.1.3.6). Catalysed by UDP-glucuronate 4-epimerase: BH714_10830.
* 4-Amino-5-hydroxymethyl-2-methylpyrimidine => 4-Amino-2-methyl-5-(phosphooxymethyl)pyrimidine. ATP + 4-Amino-5-hydroxymethyl-2-methylpyrimidine <=> ADP + 4-Amino-2-methyl-5-(phosphooxymethyl)pyrimidine (R03471, EC 2.7.1.49). Catalysed by hydroxymethylpyrimidine/phosphomethylpyrimidine kinase: BH714_11165.
* 5-(2-Hydroxyethyl)-4-methylthiazole => 4-Methyl-5-(2-phosphooxyethyl)thiazole. ATP + 5-(2-Hydroxyethyl)-4-methylthiazole <=> ADP + 4-Methyl-5-(2-phosphooxyethyl)thiazole (R04448, EC 2.7.1.50). Catalysed by hydroxyethylthiazole kinase: BH714_11170.
* Enzyme N6-(dihydrolipoyl)lysine <=> Enzyme N6-(lipoyl)lysine. Enzyme N6-(dihydrolipoyl)lysine + NAD+ <=> Enzyme N6-(lipoyl)lysine + NADH + H+ (R07618, EC 1.8.1.4). Catalysed by dihydrolipoyl dehydrogenase: BH714_18505.
* Pyridoxal <=> Pyridoxal phosphate. ATP + Pyridoxal <=> ADP + Pyridoxal phosphate (R00174, EC 2.7.1.35). Catalysed by pyridoxine kinase: BH714_05920, pdxK (BH714_12425).
* L-Methionine => S-Adenosyl-L-methionine. Orthophosphate + Diphosphate + S-Adenosyl-L-methionine <=> ATP + L-Methionine + H2O (R00177, EC 2.5.1.6). Catalysed by S-adenosylmethionine synthetase: BH714_21060.
* Nicotinamide => Nicotinate. Nicotinamide + H2O <=> Nicotinate + Ammonia (R01268, EC 3.5.1.19). Catalysed by nicotinamidase/pyrazinamidase: BH714_05155.
* Nicotinate => Nicotinate D-ribonucleotide. Nicotinate D-ribonucleotide + Diphosphate + ADP + Orthophosphate <=> Nicotinate + 5-Phospho-alpha-D-ribose 1-diphosphate + ATP + H2O + H+ (R01724, EC 6.3.4.21). Catalysed by nicotinate phosphoribosyltransferase: BH714_03665.
* Cob(I)alamin => Cobamide coenzyme. ATP + Cob(I)alamin <=> Triphosphate + Cobamide coenzyme (R01492, EC 2.5.1.17). Catalysed by cob(I)alamin adenosyltransferase: BH714_08395.
* Pyridoxine <=> Pyridoxine phosphate. ATP + Pyridoxine <=> ADP + Pyridoxine phosphate (R01909, EC 2.7.1.35). Catalysed by pyridoxine kinase: BH714_05920, pdxK.
* L-Cysteine => [Enzyme]-S-sulfanylcysteine. [Enzyme]-cysteine + L-Cysteine <=> [Enzyme]-S-sulfanylcysteine + L-Alanine (R07460, EC 2.8.1.7). Catalysed by cysteine desulfurase: BH714_12970.
* Octanoic acid => [Lipoyl-carrier protein E2]-N6-octanoyl-L-lysine. ATP + Octanoic acid + Lipoyl-carrier protein E2 <=> [Lipoyl-carrier protein E2]-N6-octanoyl-L-lysine + AMP + Diphosphate (R12429, EC 6.3.1.20). Catalysed by lipoate---protein ligase: lplA (BH714_17905).
* 7,8-Dihydrobiopterin => Tetrahydrobiopterin. Tetrahydrobiopterin + NADP+ <=> 7,8-Dihydrobiopterin + NADPH + H+ (R11765, EC 1.5.1.3). Catalysed by dihydrofolate reductase: folA.
* THF-polyglutamate <=> THF-polyglutamate. ATP + THF-polyglutamate(n) + L-Glutamate <=> ADP + Orthophosphate + THF-polyglutamate(n+1) (R04241, EC 6.3.2.17). Catalysed by dihydrofolate synthase / folylpolyglutamate synthase: BH714_12010.

## Other genes on the map
* BH714_20005: hypothetical protein [K24843]

Name of this pathway: Biosynthesis of cofactors - Enterobacter ludwigii EN-119
KEGG pathway elg01240

## Modules complete in this genome
* Riboflavin biosynthesis, plants and bacteria, GTP => riboflavin/FMN/FAD (M00125)
* Tetrahydrofolate biosynthesis, GTP => THF (M00126)
* Thiamine biosynthesis, prokaryotes, AIR (+ DXP/tyrosine) => TMP/TPP (M00127)
* Adenine ribonucleotide biosynthesis, IMP => ADP,ATP (M00049)
* De novo pyrimidine biosynthesis, glutamine (+ PRPP) => UMP (M00051)
* Pyrimidine ribonucleotide biosynthesis, UMP => UDP/UTP,CDP/CTP (M00052)
* NAD biosynthesis, aspartate => quinolinate => NAD (M00115)
* Menaquinone biosynthesis, chorismate (+ polyprenyl-PP) => menaquinol (M00116)
* Ubiquinone biosynthesis, prokaryotes, chorismate (+ polyprenyl-PP) => ubiquinol (M00117)
* Glutathione biosynthesis, glutamate => glutathione (M00118)
* Pantothenate biosynthesis, valine/L-aspartate => pantothenate (M00119)
* Coenzyme A biosynthesis, pantothenate => CoA (M00120)
* Heme biosynthesis, plants and bacteria, glutamate => heme (M00121)
* Biotin biosynthesis, pimeloyl-ACP/CoA => biotin (M00123)
* Pimeloyl-ACP biosynthesis, BioC-BioH pathway, malonyl-ACP => pimeloyl-ACP (M00572)
* Siroheme biosynthesis, glutamyl-tRNA => siroheme (M00846)
* Lipoic acid biosynthesis, plants and bacteria, octanoyl-ACP => dihydrolipoyl-E2/H (M00881)
* Molybdenum cofactor biosynthesis, GTP => molybdenum cofactor (M00880)
* Ubiquinone biosynthesis, O2-independent, prokaryotes, chorismate (+ polyprenyl-PP) => ubiquinol (M00989)
